Lactobacillus odoratitofui DSM 19909 = JCM 15043 (Tjmoutinho/Lactobacillus): Reactions with no subsystem (part 1 of 2)
Organism: Secundilactobacillus odoratitofui DSM 19909 = JCM 15043
293 reactions and 215 genes.

- H2O + N-Acyl-L-aspartate ⇌ L-Aspartate + Carboxylic acid in the cytosol. N-Acyl-L-aspartate amidohydrolase (EC 3.5.1.15), encoded by 1423776_._4_._peg_._1331.
- H2O + gly-asp-L ⇌ Glycine + L-Aspartate in the cytosol. aminopeptidase (EC 3.4.13.18), encoded by (1423776_._4_._peg_._1788 or 1423776_._4_._peg_._854) or (1423776_._4_._peg_._1430 or 1423776_._4_._peg_._969).
- H2O + Gly-Phe ⇌ Glycine + L-Phenylalanine in the cytosol. Gly-Phe aminopeptidase (EC 3.4.11.2), encoded by (1423776_._4_._peg_._1788 or 1423776_._4_._peg_._854) or (1423776_._4_._peg_._1430 or 1423776_._4_._peg_._969).
- H2O + L-alanylglycine ⇌ Glycine + L-Alanine in the cytosol. aminopeptidase (EC 3.4.13.18), encoded by (1423776_._4_._peg_._1788 or 1423776_._4_._peg_._854) or (1423776_._4_._peg_._1430 or 1423776_._4_._peg_._969).
- H2O + Gly-Tyr ⇌ Glycine + L-Tyrosine in the cytosol. Gly-Try aminopeptidase (EC 3.4.11.2), encoded by (1423776_._4_._peg_._1788 or 1423776_._4_._peg_._854) or (1423776_._4_._peg_._1430 or 1423776_._4_._peg_._969).
- H2O + Gly-Gln ⇌ Glycine + L-Glutamine in the cytosol. aminopeptidase (EC 3.4.13.18), encoded by (1423776_._4_._peg_._1788 or 1423776_._4_._peg_._854) or (1423776_._4_._peg_._1430 or 1423776_._4_._peg_._969).
- H2O + Gly-Cys ⇌ Glycine + L-Cysteine in the cytosol. Gly-Cys aminopeptidase (EC 3.4.11.2), encoded by (1423776_._4_._peg_._1788 or 1423776_._4_._peg_._854) or (1423776_._4_._peg_._1430 or 1423776_._4_._peg_._969).
- H2O + gly-glu-L ⇌ L-Glutamate + Glycine in the cytosol. methionyl aminopeptidase, encoded by (1423776_._4_._peg_._1788 or 1423776_._4_._peg_._854) or (1423776_._4_._peg_._1430 or 1423776_._4_._peg_._969).
- ATP + L-Glutamate + 10-Formyltetrahydrofolate → ADP + Phosphate + H+ + 10-Formyl-THF-L-glutamate in the cytosol. 10-Formyltetrahydrofolate:L-glutamate ligase (ADP-forming) (EC 6.3.2.12, 6.3.2.17), encoded by (1423776_._4_._peg_._2262 or 1423776_._4_._peg_._666) and (1423776_._4_._peg_._2262 or 1423776_._4_._peg_._666).
- H2O + ala-L-glu-L ⇌ L-Glutamate + L-Alanine in the cytosol. methionyl aminopeptidase, encoded by (1423776_._4_._peg_._1788 or 1423776_._4_._peg_._854) or (1423776_._4_._peg_._1430 or 1423776_._4_._peg_._969).
- 2-Oxoglutarate + 4-Hydroxy-L-glutamate ⇌ L-Glutamate + 4-Hydroxy-2-oxoglutarate in the cytosol. 4-Hydroxy-L-glutamate:2-oxoglutarate aminotransferase (EC 2.6.1.23), encoded by 1423776_._4_._peg_._1026 or 1423776_._4_._peg_._1537 or 1423776_._4_._peg_._649 or 1423776_._4_._peg_._799.
- ATP + L-Glutamate + H+ ⇌ ADP + L-Glutamyl 1-phosphate in the cytosol. ATP:L-glutamate 1-phosphotransferase (EC 2.7.2.13), encoded by 1423776_._4_._peg_._4.
- 41.2914 ATP + 0.00793966 NAD + 0.00793966 NADP + 0.00793966 CoA + 0.00793966 FAD + 0.00793966 Pyridoxal phosphate + 0.00793966 S-Adenosyl-L-methionine + 0.261005 L-Glutamate + 0.00793966 Heme + 0.00793966 Mn2+ + 0.409331 Glycine + 0.00793966 Zn2+ + 0.267561 L-Alanine + 0.0424026 GTP + 0.323695 L-Lysine + 0.148326 L-Aspartate + 0.00793966 GSH + 0.00793966 Sulfate + 0.193398 L-Arginine + 0.0261242 CTP + 0.261005 L-Glutamine + 0.216753 L-Serine + 0.00793966 TPP + 0.00793966 Cu2+ + 0.113498 L-Methionine + 0.0282247 UTP + 0.00793966 Ca2+ + 0.0544956 L-Tryptophan + 0.176189 L-Phenylalanine + 41.257 H+ + 0.11104 L-Tyrosine + 0.056954 L-Cysteine + 0.00793966 Tetrahydrofolate + 0.00793966 Cl- + 0.34746 L-Leucine + 0.0149882 dATP + 0.00793966 Putrescine + 0.0819482 L-Histidine + 0.161028 L-Proline + 0.148326 L-Asparagine + 0.00793966 Co2+ + 0.307716 L-Valine + 0.186842 L-Threonine + 0.00793966 Calomide + 0.00793966 10-Formyltetrahydrofolate + 0.00793966 K+ + 0.00793966 Riboflavin + 0.0118868 dGTP + 0.00793966 Mg + 0.00793966 Spermidine + 0.270429 L-Isoleucine + 0.00793966 5-Methyltetrahydrofolate + 0.0118868 dCTP + 0.0149882 TTP + 0.00793966 Siroheme + 0.00180606 Bactoprenyl diphosphate + 0.00793966 Fe2+ + 0.00793966 fe3 + 0.00180606 tcam + 0.00793966 ACP + 0.00793966 2-Demethylmenaquinone 8 + 0.00793966 Menaquinone 8 + 0.00858713 phosphatidylethanolamine dioctadecanoyl + 0.00858713 Phosphatidylglycerol dioctadecanoyl + 0.00793966 Ubiquinone-8 + 0.00180606 Peptidoglycan polymer (n subunits) + 0.00180606 glycerol teichoic acid (n=45), linked, unsubstituted + 0.00180606 glycerol teichoic acid (n=45), linked, D-ala substituted + 0.00180606 glycerol teichoic acid (n=45), linked, glucose substituted + 0.00858713 Diisoheptadecanoylphosphatidylethanolamine + 0.00858713 Dianteisoheptadecanoylphosphatidylethanolamine + 0.00858713 Diisoheptadecanoylphosphatidylglycerol + 0.00858713 Dianteisoheptadecanoylphosphatidylglycerol + 0.00180606 Stearoyllipoteichoic acid (n=24), linked, unsubstituted + 0.00180606 Isoheptadecanoyllipoteichoic acid (n=24), linked, unsubstituted + 0.00180606 Anteisoheptadecanoyllipoteichoic acid (n=24), linked, unsubstituted + 0.00180606 Stearoyllipoteichoic acid (n=24), linked, glucose substituted + 0.00180606 Isoheptadecanoyllipoteichoic acid (n=24), linked, glucose substituted + 0.00180606 Anteisoheptadecanoyllipoteichoic acid (n=24), linked, glucose substituted + 0.00180606 Stearoyllipoteichoic acid (n=24), linked, N-acetyl-D-glucosamine + 0.00180606 Isoheptadecanoyllipoteichoic acid (n=24), linked, N-acetyl-D-glucosamine + 0.00180606 Anteisoheptadecanoyllipoteichoic acid (n=24), linked, N-acetyl-D-glucosamine + 0.00180606 Stearoyllipoteichoic acid (n=24), linked, D-alanine substituted + 0.00180606 Isoheptadecanoyllipoteichoic acid (n=24), linked, D-alanine substituted + 0.00180606 Anteisoheptadecanoyllipoteichoic acid (n=24), linked, D-alanine substituted + 0.00858713 Stearoylcardiolipin (B. subtilis) + 0.00858713 Isoheptadecanoylcardiolipin (B. subtilis) + 0.00858713 Anteisoheptadecanoylcardiolipin (B. subtilis) + Protein biosynthesis + DNA replication + RNA transcription → 45.354 H2O + 41.257 ADP + 41.2491 Phosphate + 0.184896 PPi + 0.00793966 Dimethylbenzimidazole + 0.00793966 Cobinamide + Biomass + 0.00793966 apo-ACP + 0.00722423 Peptidoglycan polymer (n-1 subunits) in the cytosol. GramPositiveBiomass auto biomass, no gene assigned.
- Prenol-45n teichoic acid-glucose substituted + Peptidoglycan polymer (n-1 subunits) ⇌ H+ + Undecaprenylphosphate + glycerol teichoic acid (n=45), linked, glucose substituted in the cytosol. Teichoic acid (glucose substituted) export (EC 3.6.3.40), encoded by 1423776_._4_._peg_._1150 and 1423776_._4_._peg_._2337.
- Prenol-45n teichoic acid + Peptidoglycan polymer (n-1 subunits) ⇌ H+ + Undecaprenylphosphate + glycerol teichoic acid (n=45), linked, unsubstituted in the cytosol. Teichoic acid (unsubstituted) export (EC 3.6.3.40), encoded by 1423776_._4_._peg_._1150 and 1423776_._4_._peg_._2337.
- Prenol-45n teichoic acid-alanine substituted + Peptidoglycan polymer (n-1 subunits) ⇌ H+ + Undecaprenylphosphate + glycerol teichoic acid (n=45), linked, D-ala substituted in the cytosol. Teichoic acid (D-alanine substituted) export (EC 3.6.3.40), encoded by 1423776_._4_._peg_._1150 and 1423776_._4_._peg_._2337.
- Undecaprenyl-diphospho-N-acetylmuramoyl--N-acetylglucosamine-L-ala-D-glu-meso-2-6-diaminopimeloyl-D-ala-D-ala + Peptidoglycan polymer (n-1 subunits) ⇌ Bactoprenyl diphosphate + Peptidoglycan polymer (n subunits) in the cytosol. Peptidoglycan subunit synthesis, encoded by 1423776_._4_._peg_._1029 or 1423776_._4_._peg_._874.
- H2O + ala-L-Thr-L ⇌ L-Alanine + L-Threonine in the cytosol. methionyl aminopeptidase, encoded by (1423776_._4_._peg_._1788 or 1423776_._4_._peg_._854) or (1423776_._4_._peg_._1430 or 1423776_._4_._peg_._969).
- H2O + Ala-Gln ⇌ L-Alanine + L-Glutamine in the cytosol. aminopeptidase (EC 3.4.13.18), encoded by (1423776_._4_._peg_._1788 or 1423776_._4_._peg_._854) or (1423776_._4_._peg_._1430 or 1423776_._4_._peg_._969).
- H2O + ala-L-asp-L ⇌ L-Alanine + L-Aspartate in the cytosol. aminopeptidase (EC 3.4.13.18), encoded by (1423776_._4_._peg_._1788 or 1423776_._4_._peg_._854) or (1423776_._4_._peg_._1430 or 1423776_._4_._peg_._969).
- H2O + Ala-His ⇌ L-Alanine + L-Histidine in the cytosol. aminopeptidase (EC 3.4.13.18), encoded by (1423776_._4_._peg_._1788 or 1423776_._4_._peg_._854) or (1423776_._4_._peg_._1430 or 1423776_._4_._peg_._969).
- H2O + H+ + met-L-ala-L ⇌ L-Alanine + L-Methionine in the cytosol. methionyl aminopeptidase, encoded by (1423776_._4_._peg_._1788 or 1423776_._4_._peg_._854) or (1423776_._4_._peg_._1430 or 1423776_._4_._peg_._969).
- H2O + Gly-Met ⇌ Glycine + L-Methionine in the cytosol. aminopeptidase (EC 3.4.13.18), encoded by (1423776_._4_._peg_._1788 or 1423776_._4_._peg_._854) or (1423776_._4_._peg_._1430 or 1423776_._4_._peg_._969).
- H2O + Gly-Leu ⇌ Glycine + L-Leucine in the cytosol. Gly-Leu aminopeptidase (EC 3.4.11.2), encoded by (1423776_._4_._peg_._1788 or 1423776_._4_._peg_._854) or (1423776_._4_._peg_._1430 or 1423776_._4_._peg_._969).
- H2O + Glycodeoxycholate ⇌ Glycine + Deoxycholate in the cytosol. Glycodeoxycholate amidohydrolase (EC 3.5.1.24), encoded by 1423776_._4_._peg_._1159 or 1423776_._4_._peg_._1439.
- H2O + gly-asn-L ⇌ Glycine + L-Asparagine in the cytosol. methionyl aminopeptidase, encoded by (1423776_._4_._peg_._1788 or 1423776_._4_._peg_._854) or (1423776_._4_._peg_._1430 or 1423776_._4_._peg_._969).
- H2O + Taurodeoxycholate ⇌ Taurine + Deoxycholate in the cytosol. Taurodeoxycholate amidohydrolase (EC 3.5.1.24), encoded by 1423776_._4_._peg_._1159 or 1423776_._4_._peg_._1439.
- H2O + 2 NAD + L-Histidinol ⇌ 2 NADH + 3 H+ + L-Histidine in the cytosol. L-Histidinol:NAD+ oxidoreductase (EC 1.1.1.23), encoded by 1423776_._4_._peg_._127.
- ATP + L-Tyrosine + L-Cysteine + 1-deoxy-D-xylulose5-phosphate → H2O + CO2 + PPi + AMP + L-Alanine + 2 H+ + 4-Methyl-5--2-phosphoethyl-thiazole + 4-Hydroxy-benzylalcohol in the cytosol. thiazole phosphate synthesis, encoded by 1423776_._4_._peg_._1286.
- Succinate + H+ + Cystathionine ⇌ L-Cysteine + O-Succinyl-L-homoserine in the cytosol. O-Succinyl-L-homoserine succinate-lyase (adding cysteine) (EC 2.5.1.48), encoded by 1423776_._4_._peg_._600.
- H2O + O-Acylcarnitine ⇌ Carboxylic acid + H+ + Carnitine in the cytosol. O-Acylcarnitine acylhydrolase (EC 3.1.1.28), encoded by 1423776_._4_._peg_._1823.
- H2O + Amide ⇌ NH3 + Carboxylic acid in the cytosol. rxn07056 (EC 3.5.1.1, 3.5.1.12, 3.5.1.19), encoded by 1423776_._4_._peg_._1877 or 1423776_._4_._peg_._544 or 1423776_._4_._peg_._629.
- ATP + CoA + fa6 → PPi + AMP + fa6coa in the cytosol. FACOAL160(ISO) (EC 6.2.1.3), encoded by 1423776_._4_._peg_._2036.
- CoA + 2 H+ + 14-methyl-pentadecanoyl-ACP ⇌ fa6coa + ACP in the cytosol. 14-methyl-pentadecanoyl-ACP:[acyl-carrier-protein] transferase (EC 2.3.1.0), encoded by 1423776_._4_._peg_._958.
- CoA + Myristoyl-ACP ⇌ Myristoyl-CoA + ACP in the cytosol. [Acyl-carrier-protein] acetyltransferase, encoded by 1423776_._4_._peg_._958.
- CoA + H+ + Octodecanoyl-ACP ⇌ strcoa + ACP in the cytosol. stearyl-ACP:[acyl-carrier-protein] transferase (EC 2.3.1.3), encoded by 1423776_._4_._peg_._958.
- CoA + 2 H+ + 13-methyl-tetra-decanoyl-ACP ⇌ fa3coa + ACP in the cytosol. 13-methyl-tetra-decanoyl-ACP:[acyl-carrier-protein] transferase (EC 2.3.1.0), encoded by 1423776_._4_._peg_._958.
- 2-Methylbutyryl-CoA + ACP ⇌ CoA + H+ + 2-methylbutyryl-ACP in the cytosol. 2-methylbutanoyl-CoA:[acyl-carrier-protein] transferase (EC 2.3.1.0), encoded by 1423776_._4_._peg_._958.
- Malonyl-acyl-carrierprotein- + 2-methylbutyryl-ACP → CO2 + ACP + 4-methyl-3-oxo-hexanoyl-ACP in the cytosol. 4-methyl-3-oxo-hexanoyl-ACP:malonyl-[acyl-carrier-protein] C-acyltransferase (decarboxylating) (EC 2.3.1.0), encoded by 1423776_._4_._peg_._955 and 1423776_._4_._peg_._960.
- Isobutyryl-CoA + ACP ⇌ CoA + H+ + isobutyryl-ACP in the cytosol. 2-methylpropionyl-CoA:[acyl-carrier-protein] transferase (EC 2.3.1.0), encoded by 1423776_._4_._peg_._958.
- Malonyl-acyl-carrierprotein- + isobutyryl-ACP → CO2 + ACP + 4-methyl-3-oxo-pentanoyl-ACP in the cytosol. 2-methylpropionyl-ACP:malonyl-[acyl-carrier-protein] C-acyltransferase (decarboxylating) (EC 2.3.1.0), encoded by 1423776_._4_._peg_._955 and 1423776_._4_._peg_._960.
- CoA + 2 H+ + 14-methyl-hexa-decanoyl-ACP ⇌ fa12coa + ACP in the cytosol. 14-methyl-hexa-decanoyl-ACP:[acyl-carrier-protein] transferase (EC 2.3.1.0), encoded by 1423776_._4_._peg_._958.
- Glycerol-3-phosphate + fa12coa → CoA + 1-anteisoheptadecanoyl-sn-glycerol 3-phosphate in the cytosol. anteisoheptadecanoyl-glycerol-3-phosphate O-acyltransferase (EC 2.3.1.15), no gene assigned.
- fa12coa + 1-anteisoheptadecanoyl-sn-glycerol 3-phosphate → CoA + H+ + 1,2-dianteisoheptadecanoyl-sn-glycerol 3-phosphate in the cytosol. anteisoheptadecanoyl-1-acylglycerol-3-phosphate O-acyltransferase (EC 2.3.1.51), no gene assigned.
- ATP + 1,2-Dianteisoheptadecanoyl-sn-glycerol ⇌ ADP + 1,2-dianteisoheptadecanoyl-sn-glycerol 3-phosphate in the cytosol. anteisoheptadecanoyl-Diacylglycerol kinase (EC 2.7.1.107), encoded by 1423776_._4_._peg_._1134.
- CTP + 1,2-dianteisoheptadecanoyl-sn-glycerol 3-phosphate ⇌ PPi + H+ + CDP-1,2-dianteisoheptadecanoylglycerol in the cytosol. anteisoheptadecanoyl-phosphatidate cytidylyltransferase (EC 2.7.7.41), encoded by 1423776_._4_._peg_._1186.
- Glycerol-3-phosphate + CDP-1,2-dianteisoheptadecanoylglycerol ⇌ CMP + Dianteisoheptadecanoylphosphatidylglycerophosphate in the cytosol. anteisoheptadecanoyl-CDPdiacylglycerol:sn-glycerol-3-phosphate 3-phosphatidyltransferase (EC 2.7.8.5), encoded by 1423776_._4_._peg_._2249.
- H2O + Dianteisoheptadecanoylphosphatidylglycerophosphate → Phosphate + H+ + Dianteisoheptadecanoylphosphatidylglycerol in the cytosol. anteisoheptadecanoyl-Phosphatidylglycerophosphate phosphohydrolase (EC 3.1.3.27), no gene assigned.
- 2 Dianteisoheptadecanoylphosphatidylglycerol → Glycerol + Anteisoheptadecanoylcardiolipin (B. subtilis) in the cytosol. anteisoheptadecanoyl-cardiolipin synthase, no gene assigned.
- H2O + Glycerophosphoglycerol ⇌ H+ + Glycerol-3-phosphate + Glycerol in the cytosol. Glycerophosphodiester phosphodiesterase (Glycerophosphoglycerol) (EC 3.1.4.46), encoded by 1423776_._4_._peg_._280 or 1423776_._4_._peg_._851.
- Glycerol-3-phosphate + CDP-1,2-diisopentadecanoylglycerol ⇌ CMP + Diisopentadecanoylphosphatidylglycerophosphate in the cytosol. isopentadecanoyl-CDPdiacylglycerol:sn-glycerol-3-phosphate 3-phosphatidyltransferase (EC 2.7.8.5), encoded by 1423776_._4_._peg_._2249.
- Glycerol-3-phosphate + CDP-1,2-dianteisopentadecanoylglycerol ⇌ CMP + Dianteisopentadecanoylphosphatidylglycerophosphate in the cytosol. anteisopentadecanoyl-CDPdiacylglycerol:sn-glycerol-3-phosphate 3-phosphatidyltransferase (EC 2.7.8.5), encoded by 1423776_._4_._peg_._2249.
- Glycerol-3-phosphate + CDP-1,2-dihexadecanoylglycerol ⇌ CMP + Phosphatidylglycerophosphate dihexadecanoyl in the cytosol. Phosphatidylglycerol synthase (n-C16:0) (EC 2.7.8.5), encoded by 1423776_._4_._peg_._2249.
- Glycerol-3-phosphate + CDP-1,2-dioctadec-11-enoylglycerol ⇌ CMP + Phosphatidylglycerophosphate dioctadec-11-enoyl in the cytosol. Phosphatidylglycerol synthase (n-C18:1) (EC 2.7.8.5), encoded by 1423776_._4_._peg_._2249.
- Glycerol-3-phosphate + CDP-1,2-diisohexadecanoylglycerol ⇌ CMP + Diisohexadecanoylphosphatidylglycerophosphate in the cytosol. isohexadecanoyl-CDPdiacylglycerol:sn-glycerol-3-phosphate 3-phosphatidyltransferase (EC 2.7.8.5), encoded by 1423776_._4_._peg_._2249.
- Glycerol-3-phosphate + CDP-1,2-dioctadecanoylglycerol ⇌ CMP + Phosphatidylglycerophosphate dioctadecanoyl in the cytosol. Phosphatidylglycerol synthase (n-C18:0) (EC 2.7.8.5), encoded by 1423776_._4_._peg_._2249.
- Glycerol-3-phosphate + CDP-1,2-ditetradec-7-enoylglycerol ⇌ CMP + Phosphatidylglycerophosphate ditetradec-7-enoyl in the cytosol. Phosphatidylglycerol synthase (n-C14:1) (EC 2.7.8.5), encoded by 1423776_._4_._peg_._2249.
- Glycerol-3-phosphate + CDP-1,2-ditetradecanoylglycerol ⇌ CMP + Phosphatidylglycerophosphate ditetradecanoyl in the cytosol. Phosphatidylglycerol synthase (n-C14:0) (EC 2.7.8.5), encoded by 1423776_._4_._peg_._2249.
- Glycerol-3-phosphate + CDP-1,2-diisoheptadecanoylglycerol ⇌ CMP + Diisoheptadecanoylphosphatidylglycerophosphate in the cytosol. isoheptadecanoyl-CDPdiacylglycerol:sn-glycerol-3-phosphate 3-phosphatidyltransferase (EC 2.7.8.5), encoded by 1423776_._4_._peg_._2249.
- H2O + Diisoheptadecanoylphosphatidylglycerophosphate → Phosphate + H+ + Diisoheptadecanoylphosphatidylglycerol in the cytosol. isoheptadecanoyl-Phosphatidylglycerophosphate phosphohydrolase (EC 3.1.3.27), no gene assigned.
- 2 Diisoheptadecanoylphosphatidylglycerol → Glycerol + Isoheptadecanoylcardiolipin (B. subtilis) in the cytosol. isoheptadecanoyl-cardiolipin synthase, no gene assigned.
- Glycerol-3-phosphate + CDP-1,2-diisotetradecanoylglycerol ⇌ CMP + Diisotetradecanoylphosphatidylglycerophosphate in the cytosol. isotetradecanoyl-CDPdiacylglycerol:sn-glycerol-3-phosphate 3-phosphatidyltransferase (EC 2.7.8.5), encoded by 1423776_._4_._peg_._2249.
- Glycerol-3-phosphate + CDP-1,2-didodecanoylglycerol ⇌ CMP + Phosphatidylglycerophosphate didodecanoyl in the cytosol. Phosphatidylglycerol synthase (n-C12:0) (EC 2.7.8.5), encoded by 1423776_._4_._peg_._2249.
- Glycerol-3-phosphate + CDP-1,2-dihexadec-9-enoylglycerol ⇌ CMP + Phosphatidylglycerophosphate dihexadec-9-enoyl in the cytosol. Phosphatidylglycerol synthase (n-C16:1) (EC 2.7.8.5), encoded by 1423776_._4_._peg_._2249.
- Glycerol-3-phosphate + fa11coa → CoA + 1-isoheptadecanoyl-sn-glycerol 3-phosphate in the cytosol. isoheptadecanoyl-glycerol-3-phosphate O-acyltransferase (EC 2.3.1.15), no gene assigned.
- fa11coa + 1-isoheptadecanoyl-sn-glycerol 3-phosphate → CoA + H+ + 1,2-diisoheptadecanoyl-sn-glycerol 3-phosphate in the cytosol. isoheptadecanoyl-1-acylglycerol-3-phosphate O-acyltransferase (EC 2.3.1.51), no gene assigned.
- ATP + 1,2-Diisoheptadecanoyl-sn-glycerol ⇌ ADP + 1,2-diisoheptadecanoyl-sn-glycerol 3-phosphate in the cytosol. isoheptadecanoyl-Diacylglycerol kinase (EC 2.7.1.107), encoded by 1423776_._4_._peg_._1134.
- CTP + 1,2-diisoheptadecanoyl-sn-glycerol 3-phosphate ⇌ PPi + H+ + CDP-1,2-diisoheptadecanoylglycerol in the cytosol. isoheptadecanoyl-phosphatidate cytidylyltransferase (EC 2.7.7.41), encoded by 1423776_._4_._peg_._1186.
- L-Serine + CDP-1,2-diisoheptadecanoylglycerol → CMP + 2 H+ + Diisoheptadecanoylphosphatidylserine in the cytosol. isoheptadecanoyl-CDPdiacylglycerol-serine O-phosphatidyltransferase (EC 2.7.8.8), no gene assigned.
- 2 H+ + Diisoheptadecanoylphosphatidylserine → CO2 + Diisoheptadecanoylphosphatidylethanolamine in the cytosol. isoheptadecanoyl-phosphatidylserine decarboxylase (EC 4.1.1.65), no gene assigned.
- 2 H+ + Glycerol-3-phosphate + ocdca → H2O + 2-octadecanoyl-sn-glycerol 3-phosphate in the cytosol. Lysophospholipase L2 (2-acylglycerophosphotidate, n-C18:0) (EC 3.1.1.5), no gene assigned.
- H+ + ocdca + 2-octadecanoyl-sn-glycerol 3-phosphate → H2O + 1,2-dioctadecanoyl-sn-glycerol 3-phosphate in the cytosol. Phospholipase A1 (phosphatidate, n-C18:0) (periplasm) (EC 3.1.1.32), no gene assigned.
- CTP + 1,2-dioctadecanoyl-sn-glycerol 3-phosphate ⇌ PPi + H+ + CDP-1,2-dioctadecanoylglycerol in the cytosol. CDP-diacylglycerol synthetase (n-C18:0) (EC 2.7.7.41), encoded by 1423776_._4_._peg_._1186.
- ATP + 1,2-Diacyl-sn-glycerol dioctadecanoyl ⇌ ADP + 1,2-dioctadecanoyl-sn-glycerol 3-phosphate in the cytosol. diacylglycerol kinase (n-C18:0) (EC 2.7.1.107), encoded by 1423776_._4_._peg_._1134.
- L-Serine + CDP-1,2-dianteisoheptadecanoylglycerol → CMP + 2 H+ + Dianteisoheptadecanoylphosphatidylserine in the cytosol. anteisoheptadecanoyl-CDPdiacylglycerol-serine O-phosphatidyltransferase (EC 2.7.8.8), no gene assigned.
- 2 H+ + Dianteisoheptadecanoylphosphatidylserine → CO2 + Dianteisoheptadecanoylphosphatidylethanolamine in the cytosol. anteisoheptadecanoyl-phosphatidylserine decarboxylase (EC 4.1.1.65), no gene assigned.
- CoA + 2 H+ + 12-methyl-tetra-decanoyl-ACP ⇌ fa4coa + ACP in the cytosol. 12-methyl-tetra-decanoyl-ACP:[acyl-carrier-protein] transferase (EC 2.3.1.0), encoded by 1423776_._4_._peg_._958.
- CoA + 2 H+ + 12-methyl-tridecanoyl-ACP ⇌ fa1coa + ACP in the cytosol. 12-methyl-tridecanoyl-ACP:[acyl-carrier-protein] transferase (EC 2.3.1.0), encoded by 1423776_._4_._peg_._958.
- CoA + 2 H+ + 15-methyl-hexa-decanoyl-ACP ⇌ fa11coa + ACP in the cytosol. 15-methyl-hexa-decanoyl-ACP:[acyl-carrier-protein] transferase (EC 2.3.1.0), encoded by 1423776_._4_._peg_._958.
- Isovaleryl-CoA + ACP ⇌ CoA + H+ + isovaleryl-ACP in the cytosol. 3-methylbutanoyl-CoA:[acyl-carrier-protein] transferase (EC 2.3.1.0), encoded by 1423776_._4_._peg_._958.
- Malonyl-acyl-carrierprotein- + isovaleryl-ACP → CO2 + ACP + 5-methyl-3-oxo-hexanoyl-ACP in the cytosol. 3-methylbutanoyl-ACP:malonyl-[acyl-carrier-protein] C-acyltransferase (decarboxylating) (EC 2.3.1.0), encoded by 1423776_._4_._peg_._955 and 1423776_._4_._peg_._960.
- NADPH + H+ + 5-methyl-3-oxo-hexanoyl-ACP → NADP + 5-methyl-3-hydroxy-hexanoyl-ACP in the cytosol. 5-methyl-3-oxo-hexanoyl-ACP:NADP+ oxidoreductase (EC 1.1.1.0), no gene assigned.
- 5-methyl-3-hydroxy-hexanoyl-ACP → H2O + 5-methyl-trans-hex-2-enoyl-ACP in the cytosol. 5-methyl-3-hydroxy-hexanoyl-ACP hydro-lyase (EC 4.2.1.0), no gene assigned.
- NADH + H+ + 5-methyl-trans-hex-2-enoyl-ACP → NAD + 5-methyl-hexanoyl-ACP in the cytosol. 5-methyl-trans-hex-2-enoyl-ACP:NAD+ oxidoreductase (A-specific) (EC 1.3.1.0), encoded by 1423776_._4_._peg_._189.
- Malonyl-acyl-carrierprotein- + 5-methyl-hexanoyl-ACP → CO2 + ACP + 7-methyl-3-oxo-octanoyl-ACP in the cytosol. 5-methyl-hexanoyl-ACP:malonyl-[acyl-carrier-protein] C-acyltransferase (decarboxylating) (EC 2.3.1.0), encoded by 1423776_._4_._peg_._955 and 1423776_._4_._peg_._960.
- NADPH + H+ + 7-methyl-3-oxo-octanoyl-ACP → NADP + 7-methyl-3-hydroxy-octanoyl-ACP in the cytosol. 7-methyl-3-oxo-octanoyl-ACP:NADP+ oxidoreductase (EC 1.1.1.0), no gene assigned.
- 7-methyl-3-hydroxy-octanoyl-ACP → H2O + 7-methyl-trans-oct-2-enoyl-ACP in the cytosol. 7-methyl-3-hydroxy-octanoyl-ACP hydro-lyase (EC 4.2.1.0), no gene assigned.
- NADH + H+ + 7-methyl-trans-oct-2-enoyl-ACP → NAD + 7-methyl-octanoyl-ACP in the cytosol. 7-methyl-trans-oct-2-enoyl-ACP:NAD+ oxidoreductase (A-specific) (EC 1.3.1.0), encoded by 1423776_._4_._peg_._189.
- Malonyl-acyl-carrierprotein- + 7-methyl-octanoyl-ACP → CO2 + ACP + 9-methyl-3-oxo-decanoyl-ACP in the cytosol. 7-methyl-octanoyl-ACP:malonyl-[acyl-carrier-protein] C-acyltransferase (decarboxylating) (EC 2.3.1.0), encoded by 1423776_._4_._peg_._955 and 1423776_._4_._peg_._960.
- NADPH + H+ + 9-methyl-3-oxo-decanoyl-ACP → NADP + 9-methyl-3-hydroxy-decanoyl-ACP in the cytosol. 9-methyl-3-oxo-decanoyl-ACP:NADP+ oxidoreductase (EC 1.1.1.0), no gene assigned.
- 9-methyl-3-hydroxy-decanoyl-ACP → H2O + 9-methyl-trans-dec-2-enoyl-ACP in the cytosol. 9-methyl-3-hydroxy-decanoyl-ACP hydro-lyase (EC 4.2.1.0), no gene assigned.
- NADH + H+ + 9-methyl-trans-dec-2-enoyl-ACP → NAD + 9-methyl-decanoyl-ACP in the cytosol. 9-methyl-trans-dec-2-enoyl-ACP:NAD+ oxidoreductase (A-specific) (EC 1.3.1.0), encoded by 1423776_._4_._peg_._189.
- Malonyl-acyl-carrierprotein- + 9-methyl-decanoyl-ACP → CO2 + ACP + 11-methyl-3-oxo-dodecanoyl-ACP in the cytosol. 9-methyl-decanoyl-ACP:malonyl-[acyl-carrier-protein] C-acyltransferase (decarboxylating) (EC 2.3.1.0), encoded by 1423776_._4_._peg_._955 and 1423776_._4_._peg_._960.
- NADPH + H+ + 11-methyl-3-oxo-dodecanoyl-ACP → NADP + 11-methyl-3-hydroxy-dodecanoyl-ACP in the cytosol. 11-methyl-3-oxo-dodecanoyl-ACP:NADP+ oxidoreductase (EC 1.1.1.0), no gene assigned.
- 11-methyl-3-hydroxy-dodecanoyl-ACP → H2O + 11-methyl-trans-dodec-2-enoyl-ACP in the cytosol. 11-methyl-3-hydroxy-dodecanoyl-ACP hydro-lyase (EC 4.2.1.0), no gene assigned.
- NADH + H+ + 11-methyl-trans-dodec-2-enoyl-ACP → NAD + 11-methyl-dodecanoyl-ACP in the cytosol. 11-methyl-trans-dodec-2-enoyl-ACP:NAD+ oxidoreductase (A-specific) (EC 1.3.1.0), encoded by 1423776_._4_._peg_._189.
- Malonyl-acyl-carrierprotein- + 11-methyl-dodecanoyl-ACP → CO2 + ACP + 13-methyl-3-oxo-tetra-decanoyl-ACP in the cytosol. 11-methyl-dodecanoyl-ACP:malonyl-[acyl-carrier-protein] C-acyltransferase (decarboxylating) (EC 2.3.1.0), encoded by 1423776_._4_._peg_._955 and 1423776_._4_._peg_._960.
- NADPH + H+ + 13-methyl-3-oxo-tetra-decanoyl-ACP → NADP + 13-methyl-3-hydroxy-tetra-decanoyl-ACP in the cytosol. 13-methyl-3-oxo-tetra-decanoyl-ACP:NADP+ oxidoreductase (EC 1.1.1.0), no gene assigned.
- 13-methyl-3-hydroxy-tetra-decanoyl-ACP → H2O + 13-methyl-trans-tetra-dec-2-enoyl-ACP in the cytosol. 13-methyl-3-hydroxy-tetra-decanoyl-ACP hydro-lyase (EC 4.2.1.0), no gene assigned.
- NADH + H+ + 13-methyl-trans-tetra-dec-2-enoyl-ACP → NAD + 13-methyl-tetra-decanoyl-ACP in the cytosol. 13-methyl-trans-tetra-dec-2-enoyl-ACP:NAD+ oxidoreductase (A-specific) (EC 1.3.1.0), encoded by 1423776_._4_._peg_._189.
- Malonyl-acyl-carrierprotein- + 13-methyl-tetra-decanoyl-ACP → CO2 + ACP + 15-methyl-3-oxo-hexa-decanoyl-ACP in the cytosol. 13-methyl-tetra-decanoyl-ACP:malonyl-[acyl-carrier-protein] C-acyltransferase (decarboxylating) (EC 2.3.1.0), encoded by 1423776_._4_._peg_._955 and 1423776_._4_._peg_._960.
- NADPH + H+ + 15-methyl-3-oxo-hexa-decanoyl-ACP → NADP + 15-methyl-3-hydroxy-hexa-decanoyl-ACP in the cytosol. 15-methyl-3-oxo-hexa-decanoyl-ACP:NADP+ oxidoreductase (EC 1.1.1.0), no gene assigned.
- 15-methyl-3-hydroxy-hexa-decanoyl-ACP → H2O + 15-methyl-trans-hexa-dec-2-enoyl-ACP in the cytosol. 15-methyl-3-hydroxy-hexa-decanoyl-ACP hydro-lyase (EC 4.2.1.0), no gene assigned.
- NADH + H+ + 15-methyl-trans-hexa-dec-2-enoyl-ACP → NAD + 15-methyl-hexa-decanoyl-ACP in the cytosol. 15-methyl-trans-hexa-dec-2-enoyl-ACP:NAD+ oxidoreductase (A-specific) (EC 1.3.1.0), encoded by 1423776_._4_._peg_._189.
- NADPH + H+ + 4-methyl-3-oxo-hexanoyl-ACP → NADP + 4-methyl-3-hydroxy-hexanoyl-ACP in the cytosol. 4-methyl-3-oxo-hexanoyl-ACP:NADP+ oxidoreductase (EC 1.1.1.0), no gene assigned.
- 4-methyl-3-hydroxy-hexanoyl-ACP → H2O + 4-methyl-trans-hex-2-enoyl-ACP in the cytosol. 4-methyl-3-hydroxy-hexanoyl-ACP hydro-lyase (EC 4.2.1.0), no gene assigned.
- NADH + H+ + 4-methyl-trans-hex-2-enoyl-ACP → NAD + 4-methyl-hexanoyl-ACP in the cytosol. 4-methyl-trans-hex-2-enoyl-ACP:NAD+ oxidoreductase (A-specific) (EC 1.3.1.0), encoded by 1423776_._4_._peg_._189.
- Malonyl-acyl-carrierprotein- + 4-methyl-hexanoyl-ACP → CO2 + ACP + 6-methyl-3-oxo-octanoyl-ACP in the cytosol. 4-methyl-hexanoyl-ACP:malonyl-[acyl-carrier-protein] C-acyltransferase (decarboxylating) (EC 2.3.1.0), encoded by 1423776_._4_._peg_._955 and 1423776_._4_._peg_._960.
- NADPH + H+ + 6-methyl-3-oxo-octanoyl-ACP → NADP + 6-methyl-3-hydroxy-octanoyl-ACP in the cytosol. 6-methyl-3-oxo-octanoyl-ACP:NADP+ oxidoreductase (EC 1.1.1.0), no gene assigned.
- 6-methyl-3-hydroxy-octanoyl-ACP → H2O + 6-methyl-trans-oct-2-enoyl-ACP in the cytosol. 6-methyl-3-hydroxy-octanoyl-ACP hydro-lyase (EC 4.2.1.0), no gene assigned.
- NADH + H+ + 6-methyl-trans-oct-2-enoyl-ACP → NAD + 6-methyl-octanoyl-ACP in the cytosol. 6-methyl-trans-oct-2-enoyl-ACP:NAD+ oxidoreductase (A-specific) (EC 1.3.1.0), encoded by 1423776_._4_._peg_._189.
- Malonyl-acyl-carrierprotein- + 6-methyl-octanoyl-ACP → CO2 + ACP + 8-methyl-3-oxo-decanoyl-ACP in the cytosol. 6-methyl-octanoyl-ACP:malonyl-[acyl-carrier-protein] C-acyltransferase (decarboxylating) (EC 2.3.1.0), encoded by 1423776_._4_._peg_._955 and 1423776_._4_._peg_._960.
- NADPH + H+ + 8-methyl-3-oxo-decanoyl-ACP → NADP + 8-methyl-3-hydroxy-decanoyl-ACP in the cytosol. 8-methyl-3-oxo-decanoyl-ACP:NADP+ oxidoreductase (EC 1.1.1.0), no gene assigned.
- 8-methyl-3-hydroxy-decanoyl-ACP → H2O + 8-methyl-trans-dec-2-enoyl-ACP in the cytosol. 8-methyl-3-hydroxy-decanoyl-ACP hydro-lyase (EC 4.2.1.0), no gene assigned.
- NADH + H+ + 8-methyl-trans-dec-2-enoyl-ACP → NAD + 8-methyl-decanoyl-ACP in the cytosol. 8-methyl-trans-dec-2-enoyl-ACP:NAD+ oxidoreductase (A-specific) (EC 1.3.1.0), encoded by 1423776_._4_._peg_._189.
- Malonyl-acyl-carrierprotein- + 8-methyl-decanoyl-ACP → CO2 + ACP + 10-methyl-3-oxo-dodecanoyl-ACP in the cytosol. 8-methyl-decanoyl-ACP:malonyl-[acyl-carrier-protein] C-acyltransferase (decarboxylating) (EC 2.3.1.0), encoded by 1423776_._4_._peg_._955 and 1423776_._4_._peg_._960.
- NADPH + H+ + 10-methyl-3-oxo-dodecanoyl-ACP → NADP + 10-methyl-3-hydroxy-dodecanoyl-ACP in the cytosol. 10-methyl-3-oxo-dodecanoyl-ACP:NADP+ oxidoreductase (EC 1.1.1.0), no gene assigned.
- 10-methyl-3-hydroxy-dodecanoyl-ACP → H2O + 10-methyl-trans-dodec-2-enoyl-ACP in the cytosol. 10-methyl-3-hydroxy-dodecanoyl-ACP hydro-lyase (EC 4.2.1.0), no gene assigned.
- NADH + H+ + 10-methyl-trans-dodec-2-enoyl-ACP → NAD + 10-methyl-dodecanoyl-ACP in the cytosol. 10-methyl-trans-dodec-2-enoyl-ACP:NAD+ oxidoreductase (A-specific) (EC 1.3.1.0), encoded by 1423776_._4_._peg_._189.
- Malonyl-acyl-carrierprotein- + 10-methyl-dodecanoyl-ACP → CO2 + ACP + 12-methyl-3-oxo-tetra-decanoyl-ACP in the cytosol. 10-methyl-dodecanoyl-ACP:malonyl-[acyl-carrier-protein] C-acyltransferase (decarboxylating) (EC 2.3.1.0), encoded by 1423776_._4_._peg_._955 and 1423776_._4_._peg_._960.
- NADPH + H+ + 12-methyl-3-oxo-tetra-decanoyl-ACP → NADP + 12-methyl-3-hydroxy-tetra-decanoyl-ACP in the cytosol. 12-methyl-3-oxo-tetra-decanoyl-ACP:NADP+ oxidoreductase (EC 1.1.1.0), no gene assigned.
- 12-methyl-3-hydroxy-tetra-decanoyl-ACP → H2O + 12-methyl-trans-tetra-dec-2-enoyl-ACP in the cytosol. 12-methyl-3-hydroxy-tetra-decanoyl-ACP hydro-lyase (EC 4.2.1.0), no gene assigned.
- NADH + H+ + 12-methyl-trans-tetra-dec-2-enoyl-ACP → NAD + 12-methyl-tetra-decanoyl-ACP in the cytosol. 12-methyl-trans-tetra-dec-2-enoyl-ACP:NAD+ oxidoreductase (A-specific) (EC 1.3.1.0), encoded by 1423776_._4_._peg_._189.
- Malonyl-acyl-carrierprotein- + 12-methyl-tetra-decanoyl-ACP → CO2 + ACP + 14-methyl-3-oxo-hexa-decanoyl-ACP in the cytosol. 12-methyl-tetra-decanoyl-ACP:malonyl-[acyl-carrier-protein] C-acyltransferase (decarboxylating) (EC 2.3.1.0), encoded by 1423776_._4_._peg_._955 and 1423776_._4_._peg_._960.
- NADPH + H+ + 14-methyl-3-oxo-hexa-decanoyl-ACP → NADP + 14-methyl-3-hydroxy-hexa-decanoyl-ACP in the cytosol. 14-methyl-3-oxo-hexa-decanoyl-ACP:NADP+ oxidoreductase (EC 1.1.1.0), no gene assigned.
- 14-methyl-3-hydroxy-hexa-decanoyl-ACP → H2O + 14-methyl-trans-hexa-dec-2-enoyl-ACP in the cytosol. 14-methyl-3-hydroxy-hexa-decanoyl-ACP hydro-lyase (EC 4.2.1.0), no gene assigned.
- NADH + H+ + 14-methyl-trans-hexa-dec-2-enoyl-ACP → NAD + 14-methyl-hexa-decanoyl-ACP in the cytosol. 14-methyl-trans-hexa-dec-2-enoyl-ACP:NAD+ oxidoreductase (A-specific) (EC 1.3.1.0), encoded by 1423776_._4_._peg_._189.
- 24 CDPglycerol + Diglucosyl-1,2 diisohexadecanoylglycerol ⇌ 24 CMP + 24 H+ + Isohexadecanoyllipoteichoic acid (n=24), linked, unsubstituted in the cytosol. isohexadecanoyl-lipoteichoic acid synthesis (n=24), linked, unsubstituted (EC 2.7.8.12), encoded by 1423776_._4_._peg_._1149.
- 24 ATP + 24 D-Alanine + Isohexadecanoyllipoteichoic acid (n=24), linked, unsubstituted → 24 PPi + 24 AMP + 48 H+ + Isohexadecanoyllipoteichoic acid (n=24), linked, D-alanine substituted in the cytosol. isohexadecanoyl-lipoteichoic acid synthesis (n=24), unlinked, D-alanine substituted, encoded by 1423776_._4_._peg_._281.
- 24 UDP-glucose + Isohexadecanoyllipoteichoic acid (n=24), linked, unsubstituted ⇌ 24 UDP + Isohexadecanoyllipoteichoic acid (n=24), linked, glucose substituted in the cytosol. isohexadecanoyl-lipoteichoic acid synthesis (n=24), linked, glucose substituted (EC 2.4.1.52), encoded by 1423776_._4_._peg_._108.
- NAD + (S,S)-2,3-Butanediol ⇌ NADH + H+ + (S)-Acetoin in the cytosol. (S,S)-Butane-2,3-diol:NAD+ oxidoreductase, encoded by 1423776_._4_._peg_._2466.
- → DNA replication in the cytosol. DNA replication, encoded by 1423776_._4_._peg_._1076 and 1423776_._4_._peg_._1077 and 1423776_._4_._peg_._1083 and 1423776_._4_._peg_._1100 and 1423776_._4_._peg_._1109 and 1423776_._4_._peg_._1110 and 1423776_._4_._peg_._1115 and 1423776_._4_._peg_._1235 and 1423776_._4_._peg_._2074 and 1423776_._4_._peg_._2444 and 1423776_._4_._peg_._2447 and 1423776_._4_._peg_._2448 and 1423776_._4_._peg_._2452 and 1423776_._4_._peg_._2453 and 1423776_._4_._peg_._54 and 1423776_._4_._peg_._60 and 1423776_._4_._peg_._897 and 1423776_._4_._peg_._984 and 1423776_._4_._peg_._999.
- ATP + Guanidinoethyl methyl phosphate ⇌ ADP + H+ + N'-Phosphoguanidinoethyl methyl phosphate in the cytosol. ATP:guanidinoethyyl-methyl-phosphate phosphotransferase (EC 2.7.3.7), encoded by 1423776_._4_._peg_._2334.
- Succinylbenzoyl-CoA → CoA + 1-4-Dihydroxy-2-naphthoate in the cytosol. O-Succinylbenzoyl-CoA 1,4-dihydroxy-2-naphthoate-lyase (EC 4.1.3.36), encoded by 1423776_._4_._peg_._723.
- ATP + H+ + ribose-5-phosphate ⇌ ADP + Ribose 1,5-bisphosphate in the cytosol. ATP:D-ribose-5-phosphate 1-phosphotransferase (EC 2.7.1.18), encoded by 1423776_._4_._peg_._2309.
- CMP-N-acetylneuraminate + GT1a ⇌ CMP + H+ + GQ1 in the cytosol. rxn03463 (EC 2.4.99.8), encoded by 1423776_._4_._peg_._976.
- H2O + LACT ⇌ D-Glucose + Galactose in the cytosol. Lactose galactohydrolase (EC 3.2.1.108, 3.2.1.23), encoded by 1423776_._4_._peg_._226 or 1423776_._4_._peg_._225.
- D-Glucose ⇌ D-Fructose in the cytosol. D-glucose aldose-ketose-isomerase (EC 5.3.1.5), encoded by 1423776_._4_._peg_._1328 or 1423776_._4_._peg_._2317.
- ATP + D-Fructose ⇌ ADP + H+ + D-fructose-6-phosphate in the cytosol. ATP:D-fructose 6-phosphotransferase (EC 2.7.1.1, 2.7.1.4), encoded by 1423776_._4_._peg_._2488.
- ITP + D-fructose-6-phosphate ⇌ H+ + IDP + D-fructose-1,6-bisphosphate in the cytosol. ITP:D-fructose-6-phosphate 1-phosphotransferase (EC 2.7.1.11), encoded by 1423776_._4_._peg_._1977 or 1423776_._4_._peg_._703.
- UTP + D-fructose-6-phosphate ⇌ UDP + H+ + D-fructose-1,6-bisphosphate in the cytosol. UTP:D-fructose-6-phosphate 1-phosphotransferase (EC 2.7.1.11), encoded by 1423776_._4_._peg_._1977 or 1423776_._4_._peg_._703.
- ADP + D-fructose-6-phosphate ⇌ AMP + 2 H+ + D-fructose-1,6-bisphosphate in the cytosol. ADP:D-fructose-6-phosphate 1-phosphotransferase (EC 2.7.1.146), encoded by 1423776_._4_._peg_._2055 or 1423776_._4_._peg_._619.
- CTP + D-fructose-6-phosphate ⇌ H+ + CDP + D-fructose-1,6-bisphosphate in the cytosol. CTP:D-fructose-6-phosphate 1-phosphotransferase (EC 2.7.1.11), encoded by 1423776_._4_._peg_._1977 or 1423776_._4_._peg_._703.
- D-glucose-6-phosphate ⇌ D-fructose-6-phosphate in the cytosol. D-glucose-6-phosphate aldose-ketose-isomerase (EC 5.3.1.9), encoded by 1423776_._4_._peg_._2317.